One subsystem of bifermentans_gapfilled_from_cdiff_metabolomics_qc (Massachusetts-Host-Microbiome-Center/nmr-cdiff), a genome-scale metabolic model of an organism or community that the file does not name: 12 reactions.
The model file names no subsystems; reactions are grouped by the subsystem or pathway that their identifiers have in BiGG, VMH, KEGG or MetaCyc, so a group may be only a fragment of its pathway.

1. UTP:D-Tagatose 6-phosphate 1-phosphotransferase, EC 2.7.1.11
   UTP + D-Tagatose 6-phosphate -> UDP + H+ + D-Tagatose 1,6-biphosphate  (cytosol)

2. ATP:D-tagatose-6-phosphate 1-phosphotransferase, EC 2.7.1.11, 2.7.1.144, 2.7.1.56
   ATP + D-Tagatose 6-phosphate <-> ADP + H+ + D-Tagatose 1,6-biphosphate  (cytosol)

3. ITP:D-Tagatose 6-phosphate 1-phosphotransferase, EC 2.7.1.11
   ITP + D-Tagatose 6-phosphate <-> H+ + IDP + D-Tagatose 1,6-biphosphate  (cytosol)

4. D-tagatose 1,6-bisphosphate D-glyceraldehyde-3-phosphate-lyase (glycerone-phosphate-forming), EC 4.1.2.40
   D-Tagatose 1,6-biphosphate <-> Glycerone-phosphate + Glyceraldehyde3-phosphate  (cytosol)

5. CTP:D-Tagatose 6-phosphate 1-phosphotransferase, EC 2.7.1.11
   CTP + D-Tagatose 6-phosphate -> H+ + CDP + D-Tagatose 1,6-biphosphate  (cytosol)

6. UDPglucose 4-epimerase, EC 5.1.3.2
   UDP-glucose <-> UDP-galactose  (cytosol)

7. UDPglucose:alpha-D-galactose-1-phosphate uridylyltransferase, EC 2.7.7.12
   UDP-glucose + D-Galactose 1-phosphate <-> UDP-galactose + Glucose-1-phosphate  (cytosol)

8. N-Acetyl-D-galactosamine 6-phosphate amidohydrolase, EC 3.5.1.25
   H2O + N-Acetyl-D-galactosamine 6-phosphate <-> Acetate + D-Galactosamine 6-phosphate  (cytosol)

9. ATP:D-galactose 1-phosphotransferase, EC 2.7.1.6
   ATP + Galactose -> ADP + H+ + D-Galactose 1-phosphate  (cytosol)

10. UTP:alpha-D-galactose-1-phosphate uridylyltransferase, EC 2.7.7.10
   UTP + D-Galactose 1-phosphate -> PPi + UDP-galactose  (cytosol)

11. ATP:D-galactose 1-phosphotransferase, EC 2.7.1.6
   ATP + alpha-D-Galactose <-> ADP + H+ + D-Galactose 1-phosphate  (cytosol)

12. D-galactose 1-epimerase
   Galactose <-> alpha-D-Galactose  (cytosol)

Subsystem: Galactose metabolism